bacIII-FNE-F8 (celawson87/reverseEcology): One carbon pool by folate
Organism: an organism or community that the file does not name
7 reactions and 6 genes.
The model file names no subsystems; reactions are grouped by the subsystem or pathway that their identifiers have in BiGG, VMH, KEGG or MetaCyc, so a group may be only a fragment of its pathway.

- NADP + 5-Methyltetrahydrofolate <-> NADPH + H+ + 5-10-Methylenetetrahydrofolate in the cytosol. 5-methyltetrahydrofolate:NADP+ oxidoreductase (EC 1.5.1.20), encoded by bacIII-FNE-F8_CDS_9789.
- NAD + 5-Methyltetrahydrofolate <-> NADH + H+ + 5-10-Methylenetetrahydrofolate in the cytosol. 5-methyltetrahydrofolate:NAD+ oxidoreductase (EC 1.5.1.20), encoded by bacIII-FNE-F8_CDS_9789.
- NADP + 5-10-Methylenetetrahydrofolate <-> NADPH + 5-10-Methenyltetrahydrofolate in the cytosol. 5,10-methylenetetrahydrofolate:NADP+ oxidoreductase (EC 1.5.1.5), encoded by bacIII-FNE-F8_CDS_8924 and bacIII-FNE-F8_CDS_8924.
- H2O + 5-10-Methenyltetrahydrofolate <-> H+ + 10-Formyltetrahydrofolate in the cytosol. 5,10-Methenyltetrahydrofolate 5-hydrolase(decyclizing) (EC 3.5.4.9), encoded by bacIII-FNE-F8_CDS_8924 and bacIII-FNE-F8_CDS_8924.
- ATP + 5-Formyltetrahydrofolate -> ADP + Phosphate + 5-10-Methenyltetrahydrofolate in the cytosol. 5-Formyltetrahydrofolate cyclo-ligase (ADP-forming) (EC 6.3.3.2), encoded by bacIII-FNE-F8_CDS_7017.
- NADP + Tetrahydrofolate <-> NADPH + H+ + Dihydrofolate in the cytosol. 5,6,7,8-Tetrahydrofolate:NADP+ oxidoreductase (EC 1.5.1.3), encoded by bacIII-FNE-F8_CDS_7184 or bacIII-FNE-F8_CDS_6991 or bacIII-FNE-F8_CDS_8300.
- NADP + Dihydrofolate <-> NADPH + H+ + Folate in the cytosol. Dihydrofolate:NADP+ oxidoreductase (EC 1.5.1.3), encoded by bacIII-FNE-F8_CDS_7184 or bacIII-FNE-F8_CDS_6991 or bacIII-FNE-F8_CDS_8300.

Genes: bacIII-FNE-F8_CDS_9789, bacIII-FNE-F8_CDS_8924, bacIII-FNE-F8_CDS_7184, bacIII-FNE-F8_CDS_6991, bacIII-FNE-F8_CDS_8300, bacIII-FNE-F8_CDS_7017